Cardiolipin Biosynthesis CL(18:0/18:0/22:5(4Z,7Z,10Z,13Z,16Z)/20:4(5Z,8Z,11Z,14Z)) (SMP0028075, PW028952)

Organism: Homo sapiens
Category: Metabolite Pathway / Metabolic

Description
Cardiolipin (CL) is an important component of the inner mitochondrial membrane where it constitutes about 20% of the total lipid composition. It is essential for the optimal function of numerous enzymes that are involved in mitochondrial energy metabolism. (Wikipedia) Cardiolipin biosynthesis occurs mainly in the mitochondria, but there also exists an alternative synthesis route for CDP-diacylglycerol that takes place in the endoplasmic reticulum. This second route may supplement this pathway. All membrane-localized enzymes are coloured dark green in the image. First, dihydroxyacetone phosphate (or glycerone phosphate) from glycolysis is used by the cytosolic enzyme glycerol-3-phosphate dehydrogenase [NAD(+)] to synthesize sn-glycerol 3-phosphate. Second, the mitochondrial outer membrane enzyme glycerol-3-phosphate acyltransferase esterifies an acyl-group to the sn-1 position of sn-glycerol 3-phosphate to form 1-acyl-sn-glycerol 3-phosphate (lysophosphatidic acid or LPA). Third, the enzyme 1-acyl-sn-glycerol-3-phosphate acyltransferase converts LPA into phosphatidic acid (PA or 1,2-diacyl-sn-glycerol 3-phosphate) by esterifying an acyl-group to the sn-2 position of the glycerol backbone. PA is then transferred to the inner mitochondrial membrane to continue cardiolipin synthesis. Fourth, magnesium-dependent phosphatidate cytidylyltransferase catalyzes the conversion of PA into CDP-diacylglycerol. Fifth, CDP-diacylglycerol--glycerol-3-phosphate 3-phosphatidyltransferase synthesizes phosphatidylglycerophosphate (PGP). Sixth, phosphatidylglycerophosphatase and protein-tyrosine phosphatase dephosphorylates PGP to form phosphatidylglycerol (PG). Last, cardiolipin synthase catalyzes the synthesis of cardiolipin by transferring a phosphatidyl group from a second CDP-diacylglycerol to PG. It requires a divalent metal cation cofactor.

Reactions and transport
1. NADH + Dihydroxyacetone phosphate + Hydrogen Ion => NAD + Glycerol 3-phosphate; enzyme: Glycerol-3-phosphate dehydrogenase [NAD(+)], cytoplasmic (GPD1)
2. Stearoyl-CoA + Glycerol 3-phosphate => Coenzyme A + LPA(18:0/0:0); enzyme: Glycerol-3-phosphate acyltransferase 1, mitochondrial (GPAM)
3. Stearoyl-CoA + LPA(18:0/0:0) => Coenzyme A + PA(18:0/18:0); enzyme: 1-acyl-sn-glycerol-3-phosphate acyltransferase epsilon (AGPAT5)
4. Cytidine triphosphate + PA(18:0/18:0) => Pyrophosphate + CDP-DG(18:0/18:0); enzyme: Phosphatidate cytidylyltransferase 2 (CDS2); EC 2.7.7.41
5. CDP-DG(18:0/18:0) + Glycerol 3-phosphate => Cytidine monophosphate + PGP(18:0/18:0); enzyme: CDP-diacylglycerol--glycerol-3-phosphate 3-phosphatidyltransferase, mitochondrial (PGS1); EC 2.7.8.5
6. Water + PGP(18:0/18:0) => PG(18:0/18:0) + Phosphate; enzyme: Phosphatidylglycerophosphatase and protein-tyrosine phosphatase 1 (PTPMT1)
7. PG(18:0/18:0) + CDP-DG(22:5(4Z,7Z,10Z,13Z,16Z)/20:4(5Z,8Z,11Z,14Z)) => Cytidine monophosphate + CL(18:0/18:0/22:5(4Z,7Z,10Z,13Z,16Z)/20:4(5Z,8Z,11Z,14Z)); enzyme: Cardiolipin synthase (CRLS1)

Linked pathways
Glycolysis via Dihydroxyacetone phosphate

Proteins
Phosphatidate cytidylyltransferase 2 (CDS2, O95674); Cardiolipin synthase (CRLS1, Q9UJA2); CDP-diacylglycerol--glycerol-3-phosphate 3-phosphatidyltransferase, mitochondrial (PGS1, Q32NB8); Glycerol-3-phosphate acyltransferase 1, mitochondrial (GPAM, Q9HCL2); Glycerol-3-phosphate dehydrogenase [NAD(+)], cytoplasmic (GPD1, P21695); Phosphatidylglycerophosphatase and protein-tyrosine phosphatase 1 (PTPMT1, Q8WUK0); 1-acyl-sn-glycerol-3-phosphate acyltransferase epsilon (AGPAT5, Q9NUQ2)

Metabolites
CDP-DG(18:0/18:0); CDP-DG(22:5(4Z,7Z,10Z,13Z,16Z)/20:4(5Z,8Z,11Z,14Z)); CL(18:0/18:0/22:5(4Z,7Z,10Z,13Z,16Z)/20:4(5Z,8Z,11Z,14Z)); Coenzyme A; Cytidine monophosphate; Cytidine triphosphate; Dihydroxyacetone phosphate; Glycerol 3-phosphate; Hydrogen Ion; LPA(18:0/0:0); NAD; NADH; PA(18:0/18:0); PG(18:0/18:0); PGP(18:0/18:0); Phosphate; Pyrophosphate; Stearoyl-CoA; Water

References
PMID 16678169, PMID 21173190, PMID 22409430, PMID 18238778, PMID 16460752, PMID 24549054, PMID 7772607, PMID 14702039, PMID 17974005